De Novo Triacylglycerol Biosynthesis TG(20:4(5Z,8Z,11Z,14Z)/22:2(13Z,16Z)/20:4(8Z,11Z,14Z,17Z)) (SMP0173464)

Organism: Rattus norvegicus
Category: Metabolite Pathway / Metabolic
Propagated by homology from SMP0024891

Summary
A triglyceride (TG, triacylglycerol, TAG, or triacylglyceride) is an ester derived from glycerol and three fatty acids. Triglycerides are the main constituents of body fat in humans and other animals, as well as vegetable fat. They are also present in the blood to enable the bidirectional transference of adipose fat and blood glucose from the liver, and are a major component of human skin oils. (Wikipedia) De novo biosynthesis of triglycerides is also known as the phosphatidic acid pathway, and it is mainly associated with the liver and adipose tissue. All membrane-localized enzymes are coloured dark green in the image. First, dihydroxyacetone phosphate (or glycerone phosphate) from glycolysis is used by the cytosolic enzyme glycerol-3-phosphate dehydrogenase [NAD(+)] to synthesize sn-glycerol 3-phosphate. Second, the mitochondrial outer membrane enzyme glycerol-3-phosphate acyltransferase esterifies an acyl-group to the sn-1 position of sn-glycerol 3-phosphate to form 1-acyl-sn-glycerol 3-phosphate (lysophosphatidic acid or LPA). The next three steps are localized to the endoplasmic reticulum membrane. The enzyme 1-acyl-sn-glycerol-3-phosphate acyltransferase converts LPA into phosphatidic acid (1,2-diacyl-sn-glycerol 3-phosphate) by esterifying an acyl-group to the sn-2 position of the glycerol backbone. Next, magnesium-dependent phosphatidate phosphatase catalyzes the conversion of phosphatidic acid into diacylglycerol. Last, the enzyme diacylglycerol O-acyltransferase synthesizes triacylglycerol from diacylglycerol and a fatty acyl-CoA.

Reactions among these elements
1. Dihydroxyacetone phosphate + NADH => Glycerol 3-phosphate + NAD; enzyme: Glycerol-3-phosphate dehydrogenase [NAD(+)], cytoplasmic
2. Arachidonyl-CoA + Glycerol 3-phosphate => Coenzyme A + LysoPA(20:4(5Z,8Z,11Z,14Z)/0:0); enzyme: Glycerol-3-phosphate acyltransferase (Gpat2)
3. LysoPA(20:4(5Z,8Z,11Z,14Z)/0:0) + Docosadienoyl-CoA => Coenzyme A + PA(20:4(5Z,8Z,11Z,14Z)/22:2(13Z,16Z)); enzyme: 1-Acyl-sn-glycerol-3-phosphate acyltransferase
4. PA(20:4(5Z,8Z,11Z,14Z)/22:2(13Z,16Z)) + Water => DG(20:4(5Z,8Z,11Z,14Z)/22:2(13Z,16Z)/0:0) + Phosphate; enzyme: Phosphatidate phosphatase
5. DG(20:4(5Z,8Z,11Z,14Z)/22:2(13Z,16Z)/0:0) + Eicosatetraenoyl-CoA => TG(20:4(5Z,8Z,11Z,14Z)/22:2(13Z,16Z)/20:4(8Z,11Z,14Z,17Z)) + Coenzyme A; enzyme: Diacylglycerol O-acyltransferase

Proteins
Glycerol-3-phosphate dehydrogenase [NAD(+)], cytoplasmic (Gpd1, Q5I0F4)

Metabolites
Arachidonyl-CoA; Coenzyme A; DG(20:4(5Z,8Z,11Z,14Z)/22:2(13Z,16Z)/0:0); Dihydroxyacetone phosphate; Docosadienoyl-CoA; Eicosatetraenoyl-CoA; Glycerol 3-phosphate; Hydrogen Ion; LysoPA(20:4(5Z,8Z,11Z,14Z)/0:0); NAD; NADH; PA(20:4(5Z,8Z,11Z,14Z)/22:2(13Z,16Z)); Phosphate; TG(20:4(5Z,8Z,11Z,14Z)/22:2(13Z,16Z)/20:4(8Z,11Z,14Z,17Z)); Water

References
PMID 15057822, PMID 22673903